One subsystem of EMBL GEMs Faecalicoccus pleomorphus DSM 20574, a genome-scale metabolic model of Faecalicoccus pleomorphus DSM 20574: 11 reactions and 8 genes.
The model file names no subsystems; reactions are grouped by the subsystem or pathway that their identifiers have in BiGG, VMH, KEGG or MetaCyc, so a group may be only a fragment of its pathway.

1. Alanyl aminopeptidase (cys-gly), EC 3.4.13.18
   Cys-Gly + H2O → L-Cysteine + Glycine  (cytosol)
   Genes: DYD58_RS03670 [WP_022789894_1]

2. Cysteine synthase  Thiosulfate, EC 2.5.1.47, 2.5.1.49, 4.2.99.8
   O-Acetyl-L-serine + Reduced thioredoxin + Thiosulfate ⇌ Acetate + L-Cysteine + H+ + Sulfite + Oxidized thioredoxin  (cytosol)
   Genes: cysK [WP_022790457_1]

3. Cysteine desulfurase
   L-Cysteine → L-Alanine + Sulfur  (cytosol)
   Genes: DYD58_RS03670 [WP_022789894_1]

4. Cysteine transaminase, EC 2.6.1.3
   2-Oxoglutarate + L-Cysteine ⇌ L-Glutamate + Mercaptopyruvate  (cytosol)
   Genes: DYD58_RS08450 [WP_022790101_1]

5. 3',5'-bisphosphate nucleotidase, EC 3.1.3.7
   H2O + Adenosine 3',5'-bisphosphate → AMP + Phosphate  (cytosol)

6. Sulfate adenyltransferase, EC 2.7.7.4
   ATP + GTP + H2O + Sulfate → Adenosine 5'-phosphosulfate + GDP + Phosphate + Diphosphate  (cytosol)
   Genes: tuf [WP_022789365_1]

7. Adenylyl-sulfate kinase, EC 2.7.1.25
   Adenosine 5'-phosphosulfate + ATP → ADP + H+ + 3'-Phosphoadenylyl sulfate  (cytosol)
   Genes: WP_051130162.1

8. Serine O-acetyltransferase, EC 2.3.1.30
   Acetyl-CoA + L-Serine ⇌ O-Acetyl-L-serine + CoA  (cytosol)
   Genes: epsC [WP_022790434_1] or WP_081637612.1

9. Cysteine synthase, EC 2.5.1.65
   O-Acetyl-L-serine + Hydrogen sulfide → Acetate + L-Cysteine + H+  (cytosol)
   Genes: DYD58_RS09425 [WP_022789595_1] or cysK [WP_022790457_1]

10. Cysteine synthase, EC 2.5.1.47, 2.5.1.65
   O-Acetyl-L-serine + Hydrogen sulfide → Acetate + L-Cysteine  (cytosol)
   Genes: cysK [WP_022790457_1]

11. O-acetyl-L-serine sulfhydrylase, EC 2.5.1.47
   O-Acetyl-L-serine + Thiosulfate → Acetate + S-Sulfo-L-cysteine  (cytosol)
   Genes: cysK [WP_022790457_1]

Subsystem: Cysteine Metabolism